Metabolic pathways - Limnochorda pilosa (part 1 of 7)
KEGG pathway lpil01100
Organism: Limnochorda pilosa (Prokaryotes > Bacteria > other Bacillota > Limnochorda)
The steps and any description are KEGG's general ones. This genome's genes are matched to them by orthology.
Class: Pathway map

Fatty acid biosynthesis, elongation (module M00083, complete in this genome)
Step 1: Acetyl-[acyl-carrier protein] + Malonyl-[acyl-carrier protein] <=> Acetoacetyl-[acp]. Acetyl-[acyl-carrier protein] + Malonyl-[acyl-carrier protein] <=> Acetoacetyl-[acp] + CO2 + Acyl-carrier protein (R04355, EC 2.3.1.179). Catalysed by 3-oxoacyl-[acyl-carrier-protein] synthase II: LIP_1619, LIP_3404.
Step 2: Acetoacetyl-[acp] <=> (3R)-3-Hydroxybutanoyl-[acyl-carrier protein]. (3R)-3-Hydroxybutanoyl-[acyl-carrier protein] + NADP+ <=> Acetoacetyl-[acp] + NADPH + H+ (R04533, EC 1.1.1.100). Catalysed by 3-oxoacyl-[acyl-carrier protein] reductase: LIP_0222, LIP_0511, LIP_1222, LIP_1617, LIP_2396, LIP_2996, LIP_3017.
Step 3: (3R)-3-Hydroxybutanoyl-[acyl-carrier protein] <=> But-2-enoyl-[acyl-carrier protein]. (3R)-3-Hydroxybutanoyl-[acyl-carrier protein] <=> But-2-enoyl-[acyl-carrier protein] + H2O (R04428, EC 4.2.1.59). Catalysed by 3-hydroxyacyl-[acyl-carrier-protein] dehydratase: LIP_1118.
Step 4: But-2-enoyl-[acyl-carrier protein] <=> Butyryl-[acp]. Butyryl-[acp] + NAD+ <=> But-2-enoyl-[acyl-carrier protein] + NADH + H+ (R04429, EC 1.3.1.9). Catalysed by enoyl-[acyl-carrier protein] reductase I: LIP_0687. Alternatively: Butyryl-[acp] + NADP+ <=> But-2-enoyl-[acyl-carrier protein] + NADPH + H+ (R04430, EC 1.3.1.10, 1.3.1.104). Catalysed by enoyl-[acyl-carrier protein] reductase I: LIP_0687; enoyl-[acyl-carrier protein] reductase III: LIP_1119.
Step 5: Butyryl-[acp] + Malonyl-[acyl-carrier protein] <=> 3-Oxohexanoyl-[acp]. Butyryl-[acp] + Malonyl-[acyl-carrier protein] <=> 3-Oxohexanoyl-[acp] + CO2 + Acyl-carrier protein (R04952, EC 2.3.1.179). Catalysed by 3-oxoacyl-[acyl-carrier-protein] synthase II: LIP_1619, LIP_3404.
Step 6: 3-Oxohexanoyl-[acp] <=> (3R)-3-Hydroxyhexanoyl-[acyl-carrier protein]. (3R)-3-Hydroxyhexanoyl-[acyl-carrier protein] + NADP+ <=> 3-Oxohexanoyl-[acp] + NADPH + H+ (R04953, EC 1.1.1.100). Catalysed by 3-oxoacyl-[acyl-carrier protein] reductase: LIP_0222, LIP_0511, LIP_1222, LIP_1617, LIP_2396, LIP_2996, LIP_3017.
Step 7: (3R)-3-Hydroxyhexanoyl-[acyl-carrier protein] <=> trans-Hex-2-enoyl-[acp]. (3R)-3-Hydroxyhexanoyl-[acyl-carrier protein] <=> trans-Hex-2-enoyl-[acp] + H2O (R04954, EC 4.2.1.59). Catalysed by 3-hydroxyacyl-[acyl-carrier-protein] dehydratase: LIP_1118.
Step 8: trans-Hex-2-enoyl-[acp] <=> Hexanoyl-[acp]. Hexanoyl-[acp] + NAD+ <=> trans-Hex-2-enoyl-[acp] + NADH + H+ (R04955, EC 1.3.1.9). Catalysed by enoyl-[acyl-carrier protein] reductase I: LIP_0687. Alternatively: Hexanoyl-[acp] + NADP+ <=> trans-Hex-2-enoyl-[acp] + NADPH + H+ (R04956, EC 1.3.1.10, 1.3.1.104). Catalysed by enoyl-[acyl-carrier protein] reductase I: LIP_0687; enoyl-[acyl-carrier protein] reductase III: LIP_1119.
Step 9: Hexanoyl-[acp] + Malonyl-[acyl-carrier protein] <=> 3-Oxooctanoyl-[acp]. Hexanoyl-[acp] + Malonyl-[acyl-carrier protein] <=> 3-Oxooctanoyl-[acp] + CO2 + Acyl-carrier protein (R04957, EC 2.3.1.179). Catalysed by 3-oxoacyl-[acyl-carrier-protein] synthase II: LIP_1619, LIP_3404.
Step 10: 3-Oxooctanoyl-[acp] <=> (3R)-3-Hydroxyoctanoyl-[acyl-carrier protein]. (3R)-3-Hydroxyoctanoyl-[acyl-carrier protein] + NADP+ <=> 3-Oxooctanoyl-[acp] + NADPH + H+ (R04536, EC 1.1.1.100). Catalysed by 3-oxoacyl-[acyl-carrier protein] reductase: LIP_0222, LIP_0511, LIP_1222, LIP_1617, LIP_2396, LIP_2996, LIP_3017.
Step 11: (3R)-3-Hydroxyoctanoyl-[acyl-carrier protein] <=> trans-Oct-2-enoyl-[acp]. (3R)-3-Hydroxyoctanoyl-[acyl-carrier protein] <=> trans-Oct-2-enoyl-[acp] + H2O (R04537, EC 4.2.1.59). Catalysed by 3-hydroxyacyl-[acyl-carrier-protein] dehydratase: LIP_1118.
Step 12: trans-Oct-2-enoyl-[acp] <=> Octanoyl-[acp]. Octanoyl-[acp] + NAD+ <=> trans-Oct-2-enoyl-[acp] + NADH + H+ (R04958, EC 1.3.1.9). Catalysed by enoyl-[acyl-carrier protein] reductase I: LIP_0687. Alternatively: Octanoyl-[acp] + NADP+ <=> trans-Oct-2-enoyl-[acp] + NADPH + H+ (R04959, EC 1.3.1.10, 1.3.1.104). Catalysed by enoyl-[acyl-carrier protein] reductase I: LIP_0687; enoyl-[acyl-carrier protein] reductase III: LIP_1119.
Step 13: Octanoyl-[acp] + Malonyl-[acyl-carrier protein] <=> 3-Oxodecanoyl-[acp]. Octanoyl-[acp] + Malonyl-[acyl-carrier protein] <=> 3-Oxodecanoyl-[acp] + CO2 + Acyl-carrier protein (R04960, EC 2.3.1.179). Catalysed by 3-oxoacyl-[acyl-carrier-protein] synthase II: LIP_1619, LIP_3404.
Step 14: 3-Oxodecanoyl-[acp] <=> (3R)-3-Hydroxydecanoyl-[acyl-carrier protein]. (3R)-3-Hydroxydecanoyl-[acyl-carrier protein] + NADP+ <=> 3-Oxodecanoyl-[acp] + NADPH (R04534, EC 1.1.1.100). Catalysed by 3-oxoacyl-[acyl-carrier protein] reductase: LIP_0222, LIP_0511, LIP_1222, LIP_1617, LIP_2396, LIP_2996, LIP_3017.
Step 15: (3R)-3-Hydroxydecanoyl-[acyl-carrier protein] <=> trans-Dec-2-enoyl-[acp]. (3R)-3-Hydroxydecanoyl-[acyl-carrier protein] <=> trans-Dec-2-enoyl-[acp] + H2O (R04535, EC 4.2.1.59). Catalysed by 3-hydroxyacyl-[acyl-carrier-protein] dehydratase: LIP_1118.
Step 16: trans-Dec-2-enoyl-[acp] <=> Decanoyl-[acp]. Decanoyl-[acp] + NAD+ <=> trans-Dec-2-enoyl-[acp] + NADH + H+ (R04961, EC 1.3.1.9). Catalysed by enoyl-[acyl-carrier protein] reductase I: LIP_0687. Alternatively: Decanoyl-[acp] + NADP+ <=> trans-Dec-2-enoyl-[acp] + NADPH + H+ (R04962, EC 1.3.1.10, 1.3.1.104). Catalysed by enoyl-[acyl-carrier protein] reductase I: LIP_0687; enoyl-[acyl-carrier protein] reductase III: LIP_1119.
Step 17: Decanoyl-[acp] + Malonyl-[acyl-carrier protein] <=> 3-Oxododecanoyl-[acp]. Decanoyl-[acp] + Malonyl-[acyl-carrier protein] <=> 3-Oxododecanoyl-[acp] + CO2 + Acyl-carrier protein (R04963, EC 2.3.1.179). Catalysed by 3-oxoacyl-[acyl-carrier-protein] synthase II: LIP_1619, LIP_3404.
Step 18: 3-Oxododecanoyl-[acp] <=> (3R)-3-Hydroxydodecanoyl-[acyl-carrier protein]. (3R)-3-Hydroxydodecanoyl-[acyl-carrier protein] + NADP+ <=> 3-Oxododecanoyl-[acp] + NADPH + H+ (R04964, EC 1.1.1.100). Catalysed by 3-oxoacyl-[acyl-carrier protein] reductase: LIP_0222, LIP_0511, LIP_1222, LIP_1617, LIP_2396, LIP_2996, LIP_3017.
Step 19: (3R)-3-Hydroxydodecanoyl-[acyl-carrier protein] <=> trans-Dodec-2-enoyl-[acp]. (3R)-3-Hydroxydodecanoyl-[acyl-carrier protein] <=> trans-Dodec-2-enoyl-[acp] + H2O (R04965, EC 4.2.1.59). Catalysed by 3-hydroxyacyl-[acyl-carrier-protein] dehydratase: LIP_1118.
Step 20: trans-Dodec-2-enoyl-[acp] <=> Dodecanoyl-[acyl-carrier protein]. Dodecanoyl-[acyl-carrier protein] + NAD+ <=> trans-Dodec-2-enoyl-[acp] + NADH + H+ (R04724, EC 1.3.1.9). Catalysed by enoyl-[acyl-carrier protein] reductase I: LIP_0687. Alternatively: Dodecanoyl-[acyl-carrier protein] + NADP+ <=> trans-Dodec-2-enoyl-[acp] + NADPH + H+ (R04725, EC 1.3.1.10, 1.3.1.104). Catalysed by enoyl-[acyl-carrier protein] reductase I: LIP_0687; enoyl-[acyl-carrier protein] reductase III: LIP_1119.
Step 21: Dodecanoyl-[acyl-carrier protein] + Malonyl-[acyl-carrier protein] <=> 3-Oxotetradecanoyl-[acp]. Dodecanoyl-[acyl-carrier protein] + Malonyl-[acyl-carrier protein] <=> 3-Oxotetradecanoyl-[acp] + CO2 + Acyl-carrier protein (R04726, EC 2.3.1.179). Catalysed by 3-oxoacyl-[acyl-carrier-protein] synthase II: LIP_1619, LIP_3404.
Step 22: 3-Oxotetradecanoyl-[acp] <=> (3R)-3-Hydroxytetradecanoyl-[acyl-carrier protein]. (3R)-3-Hydroxytetradecanoyl-[acyl-carrier protein] + NADP+ <=> 3-Oxotetradecanoyl-[acp] + NADPH + H+ (R04566, EC 1.1.1.100). Catalysed by 3-oxoacyl-[acyl-carrier protein] reductase: LIP_0222, LIP_0511, LIP_1222, LIP_1617, LIP_2396, LIP_2996, LIP_3017.
Step 23: (3R)-3-Hydroxytetradecanoyl-[acyl-carrier protein] <=> trans-Tetradec-2-enoyl-[acp]. (3R)-3-Hydroxytetradecanoyl-[acyl-carrier protein] <=> trans-Tetradec-2-enoyl-[acp] + H2O (R04568, EC 4.2.1.59). Catalysed by 3-hydroxyacyl-[acyl-carrier-protein] dehydratase: LIP_1118.
Step 24: trans-Tetradec-2-enoyl-[acp] <=> Tetradecanoyl-[acp]. Tetradecanoyl-[acp] + NAD+ <=> trans-Tetradec-2-enoyl-[acp] + NADH + H+ (R04966, EC 1.3.1.9). Catalysed by enoyl-[acyl-carrier protein] reductase I: LIP_0687. Alternatively: Tetradecanoyl-[acp] + NADP+ <=> trans-Tetradec-2-enoyl-[acp] + NADPH + H+ (R04967, EC 1.3.1.10, 1.3.1.104). Catalysed by enoyl-[acyl-carrier protein] reductase I: LIP_0687; enoyl-[acyl-carrier protein] reductase III: LIP_1119.
Step 25: Tetradecanoyl-[acp] + Malonyl-[acyl-carrier protein] <=> 3-Oxohexadecanoyl-[acp]. Tetradecanoyl-[acp] + Malonyl-[acyl-carrier protein] <=> 3-Oxohexadecanoyl-[acp] + CO2 + Acyl-carrier protein (R04968, EC 2.3.1.179). Catalysed by 3-oxoacyl-[acyl-carrier-protein] synthase II: LIP_1619, LIP_3404.
Step 26: 3-Oxohexadecanoyl-[acp] <=> (3R)-3-Hydroxypalmitoyl-[acyl-carrier protein]. (3R)-3-Hydroxypalmitoyl-[acyl-carrier protein] + NADP+ <=> 3-Oxohexadecanoyl-[acp] + NADPH + H+ (R04543, EC 1.1.1.100). Catalysed by 3-oxoacyl-[acyl-carrier protein] reductase: LIP_0222, LIP_0511, LIP_1222, LIP_1617, LIP_2396, LIP_2996, LIP_3017.
Step 27: (3R)-3-Hydroxypalmitoyl-[acyl-carrier protein] <=> trans-Hexadec-2-enoyl-[acp]. (3R)-3-Hydroxypalmitoyl-[acyl-carrier protein] <=> trans-Hexadec-2-enoyl-[acp] + H2O (R04544, EC 4.2.1.59). Catalysed by 3-hydroxyacyl-[acyl-carrier-protein] dehydratase: LIP_1118.
Step 28: trans-Hexadec-2-enoyl-[acp] <=> Hexadecanoyl-[acp]. Hexadecanoyl-[acp] + NAD+ <=> trans-Hexadec-2-enoyl-[acp] + NADH + H+ (R04969, EC 1.3.1.9). Catalysed by enoyl-[acyl-carrier protein] reductase I: LIP_0687. Alternatively: Hexadecanoyl-[acp] + NADP+ <=> trans-Hexadec-2-enoyl-[acp] + NADPH + H+ (R04970, EC 1.3.1.10, 1.3.1.104). Catalysed by enoyl-[acyl-carrier protein] reductase I: LIP_0687; enoyl-[acyl-carrier protein] reductase III: LIP_1119.

Reductive pentose phosphate cycle (Calvin cycle) (module M00165, complete in this genome)
Step 1: CO2 + D-Ribulose 1,5-bisphosphate <=> 3-Phospho-D-glycerate. D-Ribulose 1,5-bisphosphate + CO2 + H2O <=> 2 3-Phospho-D-glycerate (R00024, EC 4.1.1.39). Catalysed by ribulose-bisphosphate carboxylase large chain: LIP_3423; ribulose-bisphosphate carboxylase small chain: LIP_3424.
Step 2: 3-Phospho-D-glycerate <=> 3-Phospho-D-glyceroyl phosphate. ATP + 3-Phospho-D-glycerate <=> ADP + 3-Phospho-D-glyceroyl phosphate (R01512, EC 2.7.2.3). Catalysed by phosphoglycerate kinase: LIP_1287.
Step 3: 3-Phospho-D-glyceroyl phosphate <=> D-Glyceraldehyde 3-phosphate. D-Glyceraldehyde 3-phosphate + Orthophosphate + NAD+ <=> 3-Phospho-D-glyceroyl phosphate + NADH + H+ (R01061, EC 1.2.1.12). Catalysed by glyceraldehyde 3-phosphate dehydrogenase (phosphorylating): LIP_1286.
Step 4: D-Glyceraldehyde 3-phosphate <=> Glycerone phosphate (R01015, EC 5.3.1.1). Catalysed by triosephosphate isomerase (TIM): LIP_1288.
Step 5: D-Glyceraldehyde 3-phosphate + Glycerone phosphate <=> D-Fructose 1,6-bisphosphate. D-Fructose 1,6-bisphosphate <=> Glycerone phosphate + D-Glyceraldehyde 3-phosphate (R01068, EC 4.1.2.13). Catalysed by fructose 1,6-bisphosphate aldolase/phosphatase: LIP_2528; fructose-bisphosphate aldolase, class II: LIP_0488.
Step 6: D-Fructose 1,6-bisphosphate <=> D-Fructose 6-phosphate. D-Fructose 1,6-bisphosphate + H2O <=> D-Fructose 6-phosphate + Orthophosphate (R00762, EC 3.1.3.11). Catalysed by fructose 1,6-bisphosphate aldolase/phosphatase: LIP_2528; fructose-1,6-bisphosphatase II: LIP_3422.
Step 7: D-Fructose 6-phosphate + D-Glyceraldehyde 3-phosphate <=> D-Erythrose 4-phosphate + D-Xylulose 5-phosphate (R01067, EC 2.2.1.1). Catalysed by transketolase: LIP_0169.
Step 8: D-Erythrose 4-phosphate + Glycerone phosphate <=> Sedoheptulose 1,7-bisphosphate. Sedoheptulose 1,7-bisphosphate <=> Glycerone phosphate + D-Erythrose 4-phosphate (R01829, EC 4.1.2.13). Catalysed by fructose-bisphosphate aldolase, class II: LIP_0488.
Step 9: From the product of step 7: D-Erythrose 4-phosphate + D-Fructose 6-phosphate <=> Sedoheptulose 7-phosphate + D-Glyceraldehyde 3-phosphate. Sedoheptulose 7-phosphate + D-Glyceraldehyde 3-phosphate <=> D-Erythrose 4-phosphate + D-Fructose 6-phosphate (R08575, EC 2.2.1.2). Catalysed by transaldolase: LIP_0427, LIP_1969.
Step 10: From the product of step 8: Sedoheptulose 1,7-bisphosphate <=> Sedoheptulose 7-phosphate. Reaction R01845. No gene is listed for this step.
Step 11: Sedoheptulose 7-phosphate + D-Glyceraldehyde 3-phosphate <=> D-Ribose 5-phosphate + D-Xylulose 5-phosphate (R01641, EC 2.2.1.1). Catalysed by transketolase: LIP_0169.
Step 12: D-Ribose 5-phosphate <=> D-Ribulose 5-phosphate (R01056, EC 5.3.1.6). Catalysed by ribose 5-phosphate isomerase B: LIP_2077, LIP_3097.
Step 13: From the product of step 11: D-Xylulose 5-phosphate <=> D-Ribulose 5-phosphate. D-Ribulose 5-phosphate <=> D-Xylulose 5-phosphate (R01529, EC 5.1.3.1). Catalysed by ribulose-phosphate 3-epimerase: LIP_1601.
Step 14: D-Ribulose 5-phosphate <=> D-Ribulose 1,5-bisphosphate. ATP + D-Ribulose 5-phosphate <=> ADP + D-Ribulose 1,5-bisphosphate (R01523, EC 2.7.1.19). Catalysed by phosphoribulokinase: LIP_3426.

Glycolysis (Embden-Meyerhof pathway), glucose => pyruvate (module M00001, complete in this genome)
Step 1: alpha-D-Glucose <=> alpha-D-Glucose 6-phosphate. ATP + alpha-D-Glucose <=> ADP + alpha-D-Glucose 6-phosphate (R01786, EC 2.7.1.2). Catalysed by glucokinase: LIP_2069, LIP_2877. Alternatively: alpha-D-Glucose + ADP <=> alpha-D-Glucose 6-phosphate + AMP (R09085, EC 2.7.1.147). Catalysed by ADP-dependent phosphofructokinase/glucokinase: LIP_1249.
Step 2: alpha-D-Glucose 6-phosphate <=> D-Fructose 6-phosphate (R13199, EC 5.3.1.9). Catalysed by glucose/mannose-6-phosphate isomerase: LIP_2878.
Step 3: D-Fructose 6-phosphate <=> D-Fructose 1,6-bisphosphate. ATP + D-Fructose 6-phosphate <=> ADP + D-Fructose 1,6-bisphosphate (R00756, EC 2.7.1.11). Catalysed by ATP-dependent phosphofructokinase / diphosphate-dependent phosphofructokinase: LIP_0489, LIP_2525. Alternatively: ADP + D-Fructose 6-phosphate <=> AMP + D-Fructose 1,6-bisphosphate (R05805, EC 2.7.1.146). Catalysed by ADP-dependent phosphofructokinase/glucokinase: LIP_1249.
Step 4: D-Fructose 1,6-bisphosphate <=> Glycerone phosphate + D-Glyceraldehyde 3-phosphate. Reaction R01068 (LIP_2528, LIP_0488), as in step 5 of module M00165.
Step 5: Glycerone phosphate <=> D-Glyceraldehyde 3-phosphate. Reaction R01015 (LIP_1288), as in step 4 of module M00165.
Step 6: D-Glyceraldehyde 3-phosphate <=> 3-Phospho-D-glyceroyl phosphate. Reaction R01061 (LIP_1286), as in step 3 of module M00165.
Step 7: 3-Phospho-D-glyceroyl phosphate <=> 3-Phospho-D-glycerate. Reaction R01512 (LIP_1287), as in step 2 of module M00165.
Step 8: 3-Phospho-D-glycerate <=> 2-Phospho-D-glycerate. 2-Phospho-D-glycerate <=> 3-Phospho-D-glycerate (R01518, EC 5.4.2.12). Catalysed by 2,3-bisphosphoglycerate-independent phosphoglycerate mutase: LIP_2706.
Step 9: 2-Phospho-D-glycerate <=> Phosphoenolpyruvate. 2-Phospho-D-glycerate <=> Phosphoenolpyruvate + H2O (R00658, EC 4.2.1.11). Catalysed by enolase 1/2/3: LIP_1289.
Step 10: Phosphoenolpyruvate <=> Pyruvate. ATP + Pyruvate <=> ADP + Phosphoenolpyruvate (R00200, EC 2.7.1.40). Catalysed by pyruvate kinase: LIP_1440.

Valine/isoleucine biosynthesis, pyruvate => valine / 2-oxobutanoate => isoleucine (module M00019, complete in this genome)
Step 1: Pyruvate <=> (S)-2-Acetolactate. (S)-2-Acetolactate + CO2 <=> 2 Pyruvate (R00226, EC 2.2.1.6). Catalysed by acetolactate synthase I/II/III large subunit: LIP_1253; acetolactate synthase I/III small subunit: LIP_1254.
Step 2: (S)-2-Acetolactate <=> 3-Hydroxy-3-methyl-2-oxobutanoic acid (R05071, EC 1.1.1.86). Catalysed by ketol-acid reductoisomerase: LIP_1255.
Step 3: 3-Hydroxy-3-methyl-2-oxobutanoic acid => (R)-2,3-Dihydroxy-3-methylbutanoate. (R)-2,3-Dihydroxy-3-methylbutanoate + NADP+ <=> 3-Hydroxy-3-methyl-2-oxobutanoic acid + NADPH + H+ (R04440, EC 1.1.1.86). Catalysed by ketol-acid reductoisomerase: LIP_1255.
  Alternative to steps 2-3: (S)-2-Acetolactate => (R)-2,3-Dihydroxy-3-methylbutanoate. (R)-2,3-Dihydroxy-3-methylbutanoate + NADP+ <=> (S)-2-Acetolactate + NADPH + H+ (R04439, EC 1.1.1.86). Catalysed by ketol-acid reductoisomerase: LIP_1255.
Step 4: (R)-2,3-Dihydroxy-3-methylbutanoate <=> 3-Methyl-2-oxobutanoic acid. (R)-2,3-Dihydroxy-3-methylbutanoate <=> 3-Methyl-2-oxobutanoic acid + H2O (R04441, EC 4.2.1.9). Catalysed by dihydroxy-acid dehydratase: LIP_1252.
Step 5: 3-Methyl-2-oxobutanoic acid <=> L-Valine. L-Valine + 2-Oxoglutarate <=> 3-Methyl-2-oxobutanoic acid + L-Glutamate (R01214, EC 2.6.1.42). Catalysed by branched-chain amino acid aminotransferase: LIP_1182.
Step 6: New starting compound: 2-Oxobutanoate <=> (S)-2-Aceto-2-hydroxybutanoate. Pyruvate + 2-Oxobutanoate <=> (S)-2-Aceto-2-hydroxybutanoate + CO2 (R08648, EC 2.2.1.6). Catalysed by acetolactate synthase I/II/III large subunit: LIP_1253; acetolactate synthase I/III small subunit: LIP_1254.
Step 7: (S)-2-Aceto-2-hydroxybutanoate <=> (R)-3-Hydroxy-3-methyl-2-oxopentanoate (R05069, EC 1.1.1.86). Catalysed by ketol-acid reductoisomerase: LIP_1255.
Step 8: (R)-3-Hydroxy-3-methyl-2-oxopentanoate => (R)-2,3-Dihydroxy-3-methylpentanoate. (R)-2,3-Dihydroxy-3-methylpentanoate + NADP+ <=> (R)-3-Hydroxy-3-methyl-2-oxopentanoate + NADPH + H+ (R05068, EC 1.1.1.86). Catalysed by ketol-acid reductoisomerase: LIP_1255.
Step 9: (R)-2,3-Dihydroxy-3-methylpentanoate <=> (S)-3-Methyl-2-oxopentanoic acid. (R)-2,3-Dihydroxy-3-methylpentanoate <=> (S)-3-Methyl-2-oxopentanoic acid + H2O (R05070, EC 4.2.1.9). Catalysed by dihydroxy-acid dehydratase: LIP_1252.
Step 10: (S)-3-Methyl-2-oxopentanoic acid <=> L-Isoleucine. L-Isoleucine + 2-Oxoglutarate <=> (S)-3-Methyl-2-oxopentanoic acid + L-Glutamate (R02199, EC 2.6.1.42). Catalysed by branched-chain amino acid aminotransferase: LIP_1182.

Citrate cycle (TCA cycle, Krebs cycle) (module M00009, complete in this genome)
Step 1: Acetyl-CoA + Oxaloacetate <=> Citrate. Citrate + CoA <=> Acetyl-CoA + H2O + Oxaloacetate (R00351, EC 2.3.3.1, 2.3.3.5). Catalysed by citrate synthase: LIP_0231, LIP_1111.
Step 2: Citrate <=> Isocitrate. Citrate <=> cis-Aconitate + H2O (R01325, EC 4.2.1.3). Catalysed by aconitate hydratase: LIP_1453. Then: Isocitrate <=> cis-Aconitate + H2O (R01900, EC 4.2.1.3). Catalysed by aconitate hydratase: LIP_1453. Alternatively: Citrate <=> Isocitrate (R01324, EC 4.2.1.3). Catalysed by aconitate hydratase: LIP_1453.
Step 3: Isocitrate <=> 2-Oxoglutarate. Isocitrate + NAD+ <=> 2-Oxoglutarate + CO2 + NADH + H+ (R00709, EC 1.1.1.41). Catalysed by isocitrate dehydrogenase (NAD+): LIP_1411.
Step 4: 2-Oxoglutarate + Enzyme N6-(lipoyl)lysine => [Dihydrolipoyllysine-residue succinyltransferase] S-succinyldihydrolipoyllysine. Reaction R00621 then R03316 or R01700. No gene is listed for this step.
Step 5: [Dihydrolipoyllysine-residue succinyltransferase] S-succinyldihydrolipoyllysine => Succinyl-CoA + Enzyme N6-(dihydrolipoyl)lysine. Reaction R02570. No gene is listed for this step.
Step 6: Enzyme N6-(dihydrolipoyl)lysine <=> Enzyme N6-(lipoyl)lysine. Enzyme N6-(dihydrolipoyl)lysine + NAD+ <=> Enzyme N6-(lipoyl)lysine + NADH + H+ (R07618, EC 1.8.1.4). Catalysed by dihydrolipoyl dehydrogenase: LIP_0199.
  Alternative to steps 4-5: 2-Oxoglutarate <=> Succinyl-CoA. 2 Reduced ferredoxin + Succinyl-CoA + CO2 + 2 H+ <=> 2 Oxidized ferredoxin + 2-Oxoglutarate + CoA (R01197, EC 1.2.7.11, 1.2.7.3). Catalysed by 2-oxoglutarate/2-oxoacid ferredoxin oxidoreductase subunit alpha: LIP_3324, LIP_3337, LIP_3408, LIP_3535, LIP_3584; 2-oxoglutarate/2-oxoacid ferredoxin oxidoreductase subunit beta: LIP_3325, LIP_3338, LIP_3409, LIP_3534, LIP_3585; 2-oxoglutarate ferredoxin oxidoreductase subunit delta: LIP_3323; 2-oxoglutarate ferredoxin oxidoreductase subunit gamma: LIP_3326.
Step 7: Succinyl-CoA <=> Succinate. ATP + Succinate + CoA <=> ADP + Orthophosphate + Succinyl-CoA (R00405, EC 6.2.1.5). Catalysed by succinyl-CoA synthetase alpha subunit: LIP_3640; succinyl-CoA synthetase beta subunit: LIP_3641.
Step 8: Succinate <=> Fumarate. Quinone + Succinate <=> Hydroquinone + Fumarate (R02164, EC 1.3.5.1). Catalysed by succinate dehydrogenase flavoprotein subunit: LIP_1159; succinate dehydrogenase iron-sulfur subunit: LIP_1160; succinate dehydrogenase cytochrome b subunit: LIP_1157; succinate dehydrogenase membrane anchor subunit: LIP_1158.
Step 9: Fumarate <=> (S)-Malate. (S)-Malate <=> Fumarate + H2O (R01082, EC 4.2.1.2). Catalysed by fumarate hydratase, class I: LIP_1303; fumarate hydratase subunit beta: LIP_1304; fumarate hydratase, class II: LIP_0149.
Step 10: (S)-Malate <=> Oxaloacetate. (S)-Malate + NAD+ <=> Oxaloacetate + NADH + H+ (R00342, EC 1.1.1.37). Catalysed by malate dehydrogenase: LIP_1537.

Heme biosynthesis, bacteria, glutamyl-tRNA => coproporphyrin III => heme (module M00926, complete in this genome)
Step 1: L-Glutamyl-tRNA(Glu) <=> (S)-4-Amino-5-oxopentanoate. L-Glutamyl-tRNA(Glu) + NADPH + H+ <=> (S)-4-Amino-5-oxopentanoate + tRNA(Glu) + NADP+ (R04109, EC 1.2.1.70). Catalysed by glutamyl-tRNA reductase: LIP_1268.
Step 2: (S)-4-Amino-5-oxopentanoate <=> 5-Aminolevulinate. 5-Aminolevulinate <=> (S)-4-Amino-5-oxopentanoate (R02272, EC 5.4.3.8). Catalysed by glutamate-1-semialdehyde 2,1-aminomutase: LIP_1442, LIP_3012, LIP_3159.
Step 3: 5-Aminolevulinate <=> Porphobilinogen. 2 5-Aminolevulinate <=> Porphobilinogen + 2 H2O (R00036, EC 4.2.1.24). Catalysed by porphobilinogen synthase: LIP_3160.
Step 4: Porphobilinogen <=> Hydroxymethylbilane. 4 Porphobilinogen + H2O <=> Hydroxymethylbilane + 4 Ammonia (R00084, EC 2.5.1.61). Catalysed by hydroxymethylbilane synthase: LIP_1270.
Step 5: Hydroxymethylbilane <=> Uroporphyrinogen III. Hydroxymethylbilane <=> Uroporphyrinogen III + H2O (R03165, EC 4.2.1.75). Catalysed by uroporphyrinogen-III synthase: LIP_3161.
Step 6: Uroporphyrinogen III <=> Coproporphyrinogen III. Uroporphyrinogen III <=> Coproporphyrinogen III + 4 CO2 (R03197, EC 4.1.1.37). Catalysed by uroporphyrinogen decarboxylase: LIP_0707, LIP_0726.
Step 7: Coproporphyrinogen III <=> Coproporphyrin III. Coproporphyrinogen III + 3 Oxygen <=> Coproporphyrin III + 3 Hydrogen peroxide (R04178, EC 1.3.3.15). Catalysed by protoporphyrinogen/coproporphyrinogen III oxidase: LIP_0709.
Step 8: Coproporphyrin III <=> Fe-coproporphyrin III. Fe-coproporphyrin III + 2 H+ <=> Coproporphyrin III + Fe2+ (R11329, EC 4.99.1.9). Catalysed by protoporphyrin/coproporphyrin ferrochelatase: LIP_0708.
Step 9: Fe-coproporphyrin III <=> Heme. Fe-coproporphyrin III + 2 Hydrogen peroxide <=> Heme + 2 CO2 + 4 H2O (R11522, EC 1.3.98.5). Catalysed by hydrogen peroxide-dependent heme synthase: LIP_0706.

Lysine biosynthesis, DAP aminotransferase pathway, aspartate => lysine (module M00527, complete in this genome)
Step 1: L-Aspartate <=> 4-Phospho-L-aspartate. ATP + L-Aspartate <=> ADP + 4-Phospho-L-aspartate (R00480, EC 2.7.2.4). Catalysed by aspartate kinase: LIP_1770, LIP_2565.
Step 2: 4-Phospho-L-aspartate <=> L-Aspartate 4-semialdehyde. L-Aspartate 4-semialdehyde + Orthophosphate + NADP+ <=> 4-Phospho-L-aspartate + NADPH + H+ (R02291, EC 1.2.1.11). Catalysed by aspartate-semialdehyde dehydrogenase: LIP_2566.
Step 3: L-Aspartate 4-semialdehyde <=> (2S,4S)-4-Hydroxy-2,3,4,5-tetrahydrodipicolinate. L-Aspartate 4-semialdehyde + Pyruvate <=> (2S,4S)-4-Hydroxy-2,3,4,5-tetrahydrodipicolinate + H2O (R10147, EC 4.3.3.7). Catalysed by 4-hydroxy-tetrahydrodipicolinate synthase: LIP_2388, LIP_2564.
Step 4: (2S,4S)-4-Hydroxy-2,3,4,5-tetrahydrodipicolinate <=> 2,3,4,5-Tetrahydrodipicolinate. 2,3,4,5-Tetrahydrodipicolinate + NAD+ + H2O <=> (2S,4S)-4-Hydroxy-2,3,4,5-tetrahydrodipicolinate + NADH + H+ (R04198, EC 1.17.1.8). Catalysed by 4-hydroxy-tetrahydrodipicolinate reductase: LIP_2569. Alternatively: 2,3,4,5-Tetrahydrodipicolinate + NADP+ + H2O <=> (2S,4S)-4-Hydroxy-2,3,4,5-tetrahydrodipicolinate + NADPH + H+ (R04199, EC 1.17.1.8). Catalysed by 4-hydroxy-tetrahydrodipicolinate reductase: LIP_2569.
Step 5: 2,3,4,5-Tetrahydrodipicolinate <=> LL-2,6-Diaminoheptanedioate. LL-2,6-Diaminoheptanedioate + 2-Oxoglutarate <=> 2,3,4,5-Tetrahydrodipicolinate + L-Glutamate + H2O (R07613, EC 2.6.1.83). Catalysed by LL-diaminopimelate aminotransferase: LIP_1737.
Step 6: LL-2,6-Diaminoheptanedioate <=> meso-2,6-Diaminoheptanedioate (R02735, EC 5.1.1.7). Catalysed by diaminopimelate epimerase: LIP_1736.
Step 7: meso-2,6-Diaminoheptanedioate <=> L-Lysine. meso-2,6-Diaminoheptanedioate <=> L-Lysine + CO2 (R00451, EC 4.1.1.20). Catalysed by diaminopimelate decarboxylase: LIP_1794.

Shikimate pathway, phosphoenolpyruvate + erythrose-4P => chorismate (module M00022, complete in this genome)
Step 1: Phosphoenolpyruvate + D-Erythrose 4-phosphate <=> 2-Dehydro-3-deoxy-D-arabino-heptonate 7-phosphate. Phosphoenolpyruvate + D-Erythrose 4-phosphate + H2O <=> 2-Dehydro-3-deoxy-D-arabino-heptonate 7-phosphate + Orthophosphate (R01826, EC 2.5.1.54). Catalysed by 3-deoxy-7-phosphoheptulonate synthase: LIP_1786.
Step 2: 2-Dehydro-3-deoxy-D-arabino-heptonate 7-phosphate <=> 3-Dehydroquinate. 2-Dehydro-3-deoxy-D-arabino-heptonate 7-phosphate <=> 3-Dehydroquinate + Orthophosphate (R03083, EC 4.2.3.4). Catalysed by shikimate kinase / 3-dehydroquinate synthase: LIP_2611.
Step 3: 3-Dehydroquinate <=> 3-Dehydroshikimate. 3-Dehydroquinate <=> 3-Dehydroshikimate + H2O (R03084, EC 4.2.1.10). Catalysed by 3-dehydroquinate dehydratase II: LIP_1926.
Step 4: 3-Dehydroshikimate <=> Shikimate. Shikimate + NADP+ <=> 3-Dehydroshikimate + NADPH + H+ (R02413, EC 1.1.1.25). Catalysed by shikimate dehydrogenase: LIP_3623.
Step 5: Shikimate <=> Shikimate 3-phosphate. ATP + Shikimate <=> ADP + Shikimate 3-phosphate (R02412, EC 2.7.1.71). Catalysed by shikimate kinase: LIP_0889; shikimate kinase / 3-dehydroquinate synthase: LIP_2611.
Step 6: Shikimate 3-phosphate <=> 5-O-(1-Carboxyvinyl)-3-phosphoshikimate. Phosphoenolpyruvate + Shikimate 3-phosphate <=> Orthophosphate + 5-O-(1-Carboxyvinyl)-3-phosphoshikimate (R03460, EC 2.5.1.19). Catalysed by 3-phosphoshikimate 1-carboxyvinyltransferase: LIP_0337, LIP_2362.
Step 7: 5-O-(1-Carboxyvinyl)-3-phosphoshikimate <=> Chorismate. 5-O-(1-Carboxyvinyl)-3-phosphoshikimate <=> Chorismate + Orthophosphate (R01714, EC 4.2.3.5). Catalysed by chorismate synthase: LIP_2612.

UDP-MurNAc biosynthesis, Fru-6P => UDP-MurNAc (module M00995, complete in this genome)
Step 1: D-Fructose 6-phosphate <=> D-Glucosamine 6-phosphate. L-Glutamine + D-Fructose 6-phosphate <=> L-Glutamate + D-Glucosamine 6-phosphate (R00768, EC 2.6.1.16). Catalysed by glutamine---fructose-6-phosphate transaminase (isomerizing): LIP_1261, LIP_2327, LIP_3008.
Step 2: D-Glucosamine 6-phosphate <=> alpha-D-Glucosamine 1-phosphate. alpha-D-Glucosamine 1-phosphate <=> D-Glucosamine 6-phosphate (R02060, EC 5.4.2.10). Catalysed by phosphoglucosamine mutase: LIP_1260.
Step 3: alpha-D-Glucosamine 1-phosphate <=> N-Acetyl-alpha-D-glucosamine 1-phosphate. Acetyl-CoA + alpha-D-Glucosamine 1-phosphate <=> CoA + N-Acetyl-alpha-D-glucosamine 1-phosphate (R05332, EC 2.3.1.157). Catalysed by bifunctional UDP-N-acetylglucosamine pyrophosphorylase / glucosamine-1-phosphate N-acetyltransferase: LIP_3599.
Step 4: N-Acetyl-alpha-D-glucosamine 1-phosphate <=> UDP-N-acetyl-alpha-D-glucosamine. UTP + N-Acetyl-alpha-D-glucosamine 1-phosphate <=> Diphosphate + UDP-N-acetyl-alpha-D-glucosamine (R00416, EC 2.7.7.23). Catalysed by bifunctional UDP-N-acetylglucosamine pyrophosphorylase / glucosamine-1-phosphate N-acetyltransferase: LIP_3599.
Step 5: UDP-N-acetyl-alpha-D-glucosamine <=> UDP-N-acetyl-3-(1-carboxyvinyl)-D-glucosamine. Phosphoenolpyruvate + UDP-N-acetyl-alpha-D-glucosamine <=> UDP-N-acetyl-3-(1-carboxyvinyl)-D-glucosamine + Orthophosphate (R00660, EC 2.5.1.7). Catalysed by UDP-N-acetylglucosamine 1-carboxyvinyltransferase: LIP_1225, LIP_1431, LIP_1861.
Step 6: UDP-N-acetyl-3-(1-carboxyvinyl)-D-glucosamine <=> UDP-N-acetylmuramate. UDP-N-acetylmuramate + NAD+ <=> UDP-N-acetyl-3-(1-carboxyvinyl)-D-glucosamine + NADH + H+ (R03191, EC 1.3.1.98). Catalysed by UDP-N-acetylmuramate dehydrogenase: LIP_1862. Alternatively: UDP-N-acetylmuramate + NADP+ <=> UDP-N-acetyl-3-(1-carboxyvinyl)-D-glucosamine + NADPH + H+ (R03192, EC 1.3.1.98). Catalysed by UDP-N-acetylmuramate dehydrogenase: LIP_1862.

Methylcitrate cycle (module M00982, complete in this genome)
Step 1: Oxaloacetate + Propanoyl-CoA <=> 2-Methylcitrate. 2-Methylcitrate + CoA <=> Propanoyl-CoA + Oxaloacetate + H2O (R00931, EC 2.3.3.5). Catalysed by 2-methylcitrate synthase: LIP_1111.
Step 2: 2-Methylcitrate <=> 2-Methyl-trans-aconitate. Reaction R11263. No gene is listed for this step.
Step 3: 2-Methyl-trans-aconitate <=> (Z)-But-2-ene-1,2,3-tricarboxylate. Reaction R11264. No gene is listed for this step.
  Alternative to steps 2-3: 2-Methylcitrate <=> (Z)-But-2-ene-1,2,3-tricarboxylate. 2-Methylcitrate <=> (Z)-But-2-ene-1,2,3-tricarboxylate + H2O (R04424, EC 4.2.1.79). Catalysed by 2-methylcitrate dehydratase: LIP_0756.
Step 4: (Z)-But-2-ene-1,2,3-tricarboxylate <=> (2S,3R)-3-Hydroxybutane-1,2,3-tricarboxylate. (2S,3R)-3-Hydroxybutane-1,2,3-tricarboxylate <=> (Z)-But-2-ene-1,2,3-tricarboxylate + H2O (R04425, EC 4.2.1.99). Catalysed by aconitate hydratase A / 2-methylisocitrate dehydratase: LIP_1453.
Step 5: (2S,3R)-3-Hydroxybutane-1,2,3-tricarboxylate <=> Succinate. (2S,3R)-3-Hydroxybutane-1,2,3-tricarboxylate <=> Pyruvate + Succinate (R00409, EC 4.1.3.30). Catalysed by isocitrate/methylisocitrate lyase: LIP_0998.
Step 6: Succinate <=> Fumarate. Reaction R02164 (LIP_1159, LIP_1160, LIP_1157, LIP_1158), as in step 8 of module M00009.
Step 7: Fumarate <=> (S)-Malate. Reaction R01082 (LIP_1303, LIP_1304, LIP_0149), as in step 9 of module M00009.
Step 8: (S)-Malate <=> Oxaloacetate. Reaction R00342 (LIP_1537), as in step 10 of module M00009.

Tryptophan biosynthesis, chorismate => tryptophan (module M00023, complete in this genome)
Step 1: Chorismate <=> Anthranilate. Chorismate + Ammonia <=> Anthranilate + Pyruvate + H2O (R00985, EC 4.1.3.27). Catalysed by anthranilate synthase component I: LIP_1738; anthranilate synthase component II: LIP_1739. Alternatively: Chorismate + L-Glutamine <=> Anthranilate + Pyruvate + L-Glutamate (R00986, EC 4.1.3.27). Catalysed by anthranilate synthase component I: LIP_1738; anthranilate synthase component II: LIP_1739.
Step 2: Anthranilate <=> N-(5-Phospho-D-ribosyl)anthranilate. N-(5-Phospho-D-ribosyl)anthranilate + Diphosphate <=> Anthranilate + 5-Phospho-alpha-D-ribose 1-diphosphate (R01073, EC 2.4.2.18). Catalysed by anthranilate phosphoribosyltransferase: LIP_1740.
